Phosphatidylcholine Biosynthesis PC(14:0/14:1(9Z)) (SMP0080431, PW081447)

Organism: Bos taurus
Category: Metabolite Pathway / Metabolic
Propagated by homology from SMP0014217

Summary:
Phosphatidylcholines (PC) are a class of phospholipids that incorporate a phosphocholine headgroup into a diacylglycerol backbone. They are the most abundant phospholipid in eukaryotic cell membranes and has both structural and signalling roles. In eukaryotes, there exist two phosphatidylcholine biosynthesis pathways: the Kennedy pathway and the methylation pathway. The Kennedy pathway begins with the direct phosphorylation of free choline into phosphocholine followed by conversion into CDP-choline and subsequently phosphatidylcholine. It is the major synthesis route in animals. The methylation pathway involves the 3 successive methylations of phosphatidylethanolamine to form phosphatidylcholine. The first reaction of the Kennedy pathway involves the cytosol-localized enzyme choline/ethanolamine kinase catalyzing the conversion of choline into phosphocholine. Second, choline-phosphate cytidylyltransferase, localized to the endoplasmic reticulum membrane, catalyzes the conversion of phosphocholine to CDP-choline. Last, choline/ethanolaminephosphotransferase catalyzes phosphatidylcholine biosynthesis from CDP-choline. It requires either magnesium or manganese ions as cofactors. A parallel Kennedy pathway forms phosphatidylethanolamine from ethanolamine - the only difference being a different enzyme, ethanolamine-phosphate cytidylyltransferase, catalyzing the second step. Phosphatidylethanolamine is also synthesized from phosphatidylserine in the mitochondrial membrane by phosphatidylserine decarboxylase. Phosphatidylethanolamine funnels into the methylation pathway in which phosphatidylethanolamine N-methyltransferase (PEMT) then catalyzes three sequential N-methylation steps to convert phosphatidylethanolamine to phosphatidylcholine. PEMT uses S-adenosyl-L-methionine as a methyl donor.

Proteins:
Phosphatidylethanolamine N-methyltransferase (PEMT, Q7YRH6); Phosphatidylserine decarboxylase proenzyme, mitochondrial (PISD, Q58DH2); Ethanolamine-phosphate cytidylyltransferase (PCYT2, Q5EA75); Choline kinase alpha (CHKA, F1MI39); Ethanolaminephosphotransferase 1 (SELENOI, Q17QM4)

Metabolites:
Adenosine diphosphate; Adenosine triphosphate; CDP-Choline; CDP-Ethanolamine; Carbon dioxide; Choline; Cytidine monophosphate; Cytidine triphosphate; DG(14:0/14:1(9Z)/0:0); Ethanolamine; Hydrogen Ion; O-Phosphoethanolamine; PC(14:0/14:1(9Z)); PE(14:0/14:1(9Z)); PE-NMe(14:0/14:1(9Z)); PE-NMe2(14:0/14:1(9Z)); PS(14:0/14:1(9Z)); Phosphorylcholine; Pyrophosphate; S-Adenosylhomocysteine; S-Adenosylmethionine

Reactions and transport:
1. PS(14:0/14:1(9Z)) => PE(14:0/14:1(9Z)) + Carbon dioxide; catalysed by Phosphatidylserine decarboxylase proenzyme, mitochondrial (PISD)
2. Transport: PE(14:0/14:1(9Z)) [Mitochondrial Inner Membrane] => PE(14:0/14:1(9Z)) [Mitochondrial membrane]
3. Transport: PE(14:0/14:1(9Z)) [Endoplasmic Reticulum Membrane] => PE(14:0/14:1(9Z)) [Mitochondrial membrane]
4. PE(14:0/14:1(9Z)) + S-Adenosylmethionine => PE-NMe(14:0/14:1(9Z)) + S-Adenosylhomocysteine; catalysed by Phosphatidylethanolamine N-methyltransferase (PEMT)
5. PE-NMe(14:0/14:1(9Z)) + S-Adenosylmethionine => S-Adenosylhomocysteine + PE-NMe2(14:0/14:1(9Z)); catalysed by Phosphatidylethanolamine N-methyltransferase (PEMT); EC 2.1.1.71
6. PE-NMe2(14:0/14:1(9Z)) + S-Adenosylmethionine => S-Adenosylhomocysteine + PC(14:0/14:1(9Z)); catalysed by Phosphatidylethanolamine N-methyltransferase (PEMT); EC 2.1.1.71
7. Transport: PC(14:0/14:1(9Z)) [Endoplasmic Reticulum Membrane] => PC(14:0/14:1(9Z)) [Mitochondrial membrane]
8. Ethanolamine + Adenosine triphosphate => Adenosine diphosphate + Hydrogen Ion + O-Phosphoethanolamine; catalysed by Choline kinase alpha (CHKA); EC 2.7.1.82
9. Cytidine triphosphate + O-Phosphoethanolamine => CDP-Ethanolamine + Pyrophosphate; catalysed by Ethanolamine-phosphate cytidylyltransferase (PCYT2); EC 2.7.7.14
10. CDP-Ethanolamine + DG(14:0/14:1(9Z)/0:0) => Cytidine monophosphate + PE(14:0/14:1(9Z)); catalysed by Ethanolaminephosphotransferase 1 (SELENOI)
11. Choline + Adenosine triphosphate => Adenosine diphosphate + Phosphorylcholine; catalysed by Choline kinase alpha (CHKA)
12. Cytidine triphosphate + Phosphorylcholine => CDP-Choline + Pyrophosphate; catalysed by Ethanolamine-phosphate cytidylyltransferase (PCYT2); EC 2.7.7.15
13. DG(14:0/14:1(9Z)/0:0) + CDP-Choline => Cytidine monophosphate + PC(14:0/14:1(9Z)) + Hydrogen Ion; catalysed by Ethanolaminephosphotransferase 1 (SELENOI)

References:
PMID 16305752, PMID 19393038, PMID 6859873